One subsystem of Lactobacillus reuteri strain 601g (Tjmoutinho/Lactobacillus), a genome-scale metabolic model of Limosilactobacillus reuteri: 8 reactions and 12 genes.
The model file names no subsystems; reactions are grouped by the subsystem or pathway that their identifiers have in BiGG, VMH, KEGG or MetaCyc, so a group may be only a fragment of its pathway.

reaction | equation | compartment | EC | gene rule | PMID
(S)-2-Methyl-3-oxopropanoyl-CoA:pyruvate carboxyltransferase | Pyruvate + D-methylmalonyl-CoA ⇌ Oxaloacetate + Propionyl-CoA | cytosol | 2.1.3.1 | 1598_._320_._peg_._545 | -
Malonyl-CoA:pyruvate carboxytransferase | Pyruvate + Malonyl-CoA ⇌ Acetyl-CoA + Oxaloacetate | cytosol | 2.1.3.1 | 1598_._320_._peg_._545 | -
propanoyl-CoA:phosphate propanoyltransferase | Phosphate + Propionyl-CoA ⇌ CoA + Propionyl phosphate | cytosol | 2.3.1.-, 2.3.1.222, 2.3.1.8 | 1598_._320_._peg_._999 | -
ATP:propanoate phosphotransferase | ATP + Propionate ⇌ ADP + Propionyl phosphate | cytosol | 2.7.2.1, 2.7.2.15 | 1598_._320_._peg_._198 | -
3-oxopropanoate:NADP+ oxidoreductase (CoA-malonylating) | NADP + CoA + 3-Oxopropanoate ⇌ NADPH + H+ + Malonyl-CoA | cytosol | 1.2.1.-, 1.2.1.18, 1.2.1.75 | 1598_._320_._peg_._246 | -
Propane-1,3-diol:NAD+ 1-oxidoreductase | NADH + H+ + Propanal ⇌ NAD + Optal | cytosol | 1.1.1.1, 1.1.1.202 | 1598_._320_._peg_._2032 | -
2-Hydroxybutyrate:NAD+ oxidoreductase | NAD + 2-Hydroxybutyrate ⇌ NADH + H+ + 2-Oxobutyrate | cytosol | 1.1.1.27 | 1598_._320_._peg_._1310 or 1598_._320_._peg_._1586 or 1598_._320_._peg_._1914 or 1598_._320_._peg_._2120 or 1598_._320_._peg_._380 or 1598_._320_._peg_._632 or 1598_._320_._peg_._819 | -
propanoyl-CoA:formate C-propanoyltransferase | CoA + 2-Oxobutyrate → Formate + Propionyl-CoA | cytosol | 2.3.1.-, 2.3.1.54 | - | -

Subsystem: Propanoate metabolism